A KEGG organism pathway
Organism: Arthrobacter sp. U41 (Prokaryotes > Bacteria > Actinomycetota > Arthrobacter)
Genes are placed on KEGG's reference pathway by orthology. The organism may not use every step.

[Reaction sequence 1]
Step 1: Acetyl-CoA + Oxaloacetate <=> Citrate. Citrate + CoA <=> Acetyl-CoA + H2O + Oxaloacetate (R00351, EC 2.3.3.1, 2.3.3.5). Catalysed by citrate synthase: ASPU41_00075; 2-methylcitrate synthase: ASPU41_12925.
Step 2: Citrate <=> Isocitrate. Citrate <=> cis-Aconitate + H2O (R01325, EC 4.2.1.3). Catalysed by aconitate hydratase: acnA (ASPU41_13505). Then: Isocitrate <=> cis-Aconitate + H2O (R01900, EC 4.2.1.3). Catalysed by aconitate hydratase: acnA. Alternatively: Citrate <=> Isocitrate (R01324, EC 4.2.1.3). Catalysed by aconitate hydratase: acnA.
Step 3: Isocitrate => 2-Oxoglutarate. Isocitrate + NADP+ <=> Oxalosuccinate + NADPH + H+ (R01899, EC 1.1.1.42). Catalysed by isocitrate dehydrogenase: ASPU41_10810. Then: Oxalosuccinate <=> 2-Oxoglutarate + CO2 (R00268, EC 1.1.1.42). Catalysed by isocitrate dehydrogenase: ASPU41_10810. Alternatively: Isocitrate + NADP+ <=> 2-Oxoglutarate + CO2 + NADPH + H+ (R00267, EC 1.1.1.42). Catalysed by isocitrate dehydrogenase: ASPU41_10810.
Step 4: 2-Oxoglutarate + Enzyme N6-(lipoyl)lysine => [Dihydrolipoyllysine-residue succinyltransferase] S-succinyldihydrolipoyllysine. 2-Oxoglutarate + Thiamin diphosphate <=> 3-Carboxy-1-hydroxypropyl-ThPP + CO2 (R00621, EC 1.2.4.2). Catalysed by multifunctional 2-oxoglutarate metabolism enzyme: kgd (ASPU41_19200). Then: 3-Carboxy-1-hydroxypropyl-ThPP + Enzyme N6-(lipoyl)lysine <=> [Dihydrolipoyllysine-residue succinyltransferase] S-succinyldihydrolipoyllysine + Thiamin diphosphate (R03316, EC 1.2.4.2). Catalysed by multifunctional 2-oxoglutarate metabolism enzyme: kgd. Alternatively: 2-Oxoglutarate + Enzyme N6-(lipoyl)lysine <=> [Dihydrolipoyllysine-residue succinyltransferase] S-succinyldihydrolipoyllysine + CO2 (R01700, EC 1.2.4.2). Catalysed by multifunctional 2-oxoglutarate metabolism enzyme: kgd.
Step 5: [Dihydrolipoyllysine-residue succinyltransferase] S-succinyldihydrolipoyllysine <=> Succinyl-CoA + Enzyme N6-(dihydrolipoyl)lysine. Succinyl-CoA + Enzyme N6-(dihydrolipoyl)lysine <=> CoA + [Dihydrolipoyllysine-residue succinyltransferase] S-succinyldihydrolipoyllysine (R02570, EC 2.3.1.61). Catalysed by multifunctional 2-oxoglutarate metabolism enzyme: kgd.
Step 6: Enzyme N6-(dihydrolipoyl)lysine <=> Enzyme N6-(lipoyl)lysine. Enzyme N6-(dihydrolipoyl)lysine + NAD+ <=> Enzyme N6-(lipoyl)lysine + NADH + H+ (R07618, EC 1.8.1.4). Catalysed by dihydrolipoyl dehydrogenase: ASPU41_13350.
Step 7: Succinyl-CoA <=> Succinate. ATP + Succinate + CoA <=> ADP + Orthophosphate + Succinyl-CoA (R00405, EC 6.2.1.5). Catalysed by succinyl-CoA synthetase alpha subunit: ASPU41_09600; succinyl-CoA synthetase beta subunit: ASPU41_09595.
Step 8: Succinate <=> Fumarate. Quinone + Succinate <=> Hydroquinone + Fumarate (R02164, EC 1.3.5.1). Catalysed by succinate dehydrogenase flavoprotein subunit: ASPU41_10955; succinate dehydrogenase iron-sulfur subunit: ASPU41_10950; succinate dehydrogenase cytochrome b subunit: ASPU41_10965; succinate dehydrogenase membrane anchor subunit: ASPU41_10960.
Step 9: Fumarate <=> (S)-Malate. (S)-Malate <=> Fumarate + H2O (R01082, EC 4.2.1.2). Catalysed by fumarate hydratase, class II: aspA (ASPU41_11215).
Step 10: (S)-Malate => Oxaloacetate. (S)-Malate + Quinone <=> Oxaloacetate + Hydroquinone (R00361, EC 1.1.5.4). Catalysed by malate dehydrogenase (quinone): ASPU41_18650.

[Reaction sequence 2]
Step 1: Pyruvate + Thiamin diphosphate => 2-(alpha-Hydroxyethyl)thiamine diphosphate. Pyruvate + Thiamin diphosphate <=> 2-(alpha-Hydroxyethyl)thiamine diphosphate + CO2 (R00014, EC 1.2.4.1). Catalysed by pyruvate dehydrogenase E1 component subunit alpha: ASPU41_08220; pyruvate dehydrogenase E1 component subunit beta: ASPU41_08215; pyruvate dehydrogenase E1 component: ASPU41_18005.
Step 2: 2-(alpha-Hydroxyethyl)thiamine diphosphate + Enzyme N6-(lipoyl)lysine <=> [Dihydrolipoyllysine-residue acetyltransferase] S-acetyldihydrolipoyllysine + Thiamin diphosphate (R03270, EC 1.2.4.1). Catalysed by pyruvate dehydrogenase E1 component subunit alpha: ASPU41_08220; pyruvate dehydrogenase E1 component subunit beta: ASPU41_08215; pyruvate dehydrogenase E1 component: ASPU41_18005.
Step 3: [Dihydrolipoyllysine-residue acetyltransferase] S-acetyldihydrolipoyllysine <=> Acetyl-CoA + Enzyme N6-(dihydrolipoyl)lysine. Acetyl-CoA + Enzyme N6-(dihydrolipoyl)lysine <=> CoA + [Dihydrolipoyllysine-residue acetyltransferase] S-acetyldihydrolipoyllysine (R02569, EC 2.3.1.12). Catalysed by pyruvate dehydrogenase E2 component (dihydrolipoyllysine-residue acetyltransferase): ASPU41_08210, ASPU41_13345.
Alternative to steps 1-3: Pyruvate => Acetyl-CoA. Pyruvate + CoA + NAD+ <=> Acetyl-CoA + CO2 + NADH + H+ (R00209, EC 1.2.1.104). Catalysed by pyruvate dehydrogenase E1 component subunit alpha: ASPU41_08220; pyruvate dehydrogenase E1 component subunit beta: ASPU41_08215; pyruvate dehydrogenase E1 component: ASPU41_18005; dihydrolipoyl dehydrogenase: ASPU41_13350; pyruvate dehydrogenase E2 component (dihydrolipoyllysine-residue acetyltransferase): ASPU41_08210, ASPU41_13345.
Step 4: Enzyme N6-(dihydrolipoyl)lysine <=> Enzyme N6-(lipoyl)lysine. Reaction R07618 (ASPU41_13350), as in step 6 of reaction sequence 1.

[Further reactions]
Oxaloacetate => Phosphoenolpyruvate. GTP + Oxaloacetate <=> GDP + Phosphoenolpyruvate + CO2 (R00431, EC 4.1.1.32). Catalysed by phosphoenolpyruvate carboxykinase (GTP): ASPU41_08955.
Oxaloacetate => Phosphoenolpyruvate. ITP + Oxaloacetate <=> IDP + Phosphoenolpyruvate + CO2 (R00726, EC 4.1.1.32). Catalysed by phosphoenolpyruvate carboxykinase (GTP): ASPU41_08955.
Pyruvate => Oxaloacetate. ATP + Pyruvate + HCO3- <=> ADP + Orthophosphate + Oxaloacetate (R00344, EC 6.4.1.1). Catalysed by pyruvate carboxylase: ASPU41_13045.

[Compounds on the reference map, across all species]
Pyruvate; Acetyl-CoA; 2-Oxoglutarate; Oxaloacetate; Succinate; Thiamin diphosphate; Phosphoenolpyruvate; Succinyl-CoA; Fumarate; (S)-Malate; Citrate; Isocitrate; cis-Aconitate; 2-(alpha-Hydroxyethyl)thiamine diphosphate; Oxalosuccinate; 3-Carboxy-1-hydroxypropyl-ThPP; Enzyme N6-(lipoyl)lysine; Enzyme N6-(dihydrolipoyl)lysine; [Dihydrolipoyllysine-residue succinyltransferase] S-succinyldihydrolipoyllysine; [Dihydrolipoyllysine-residue acetyltransferase] S-acetyldihydrolipoyllysine

The pathway described above: Citrate cycle (TCA cycle) - Arthrobacter sp. U41
KEGG pathway aru00020
Class: Metabolism > Carbohydrate metabolism

The citrate cycle (TCA cycle, Krebs cycle) is an important aerobic pathway for the final steps of the oxidation of carbohydrates and fatty acids. The cycle starts with acetyl-CoA, the activated form of acetate, derived from glycolysis and pyruvate oxidation for carbohydrates and from beta oxidation of fatty acids. The two-carbon acetyl group in acetyl-CoA is transferred to the four-carbon compound of oxaloacetate to form the six-carbon compound of citrate. In a series of reactions two carbons in citrate are oxidized to CO2 and the reaction pathway supplies NADH for use in the oxidative phosphorylation and other metabolic processes. The pathway also supplies important precursor metabolites including 2-oxoglutarate. At the end of the cycle the remaining four-carbon part is transformed back to oxaloacetate. According to the genome sequence data, many organisms seem to lack genes for the full cycle, but contain genes for specific segments.

[Modules complete in this genome]
Citrate cycle, first carbon oxidation, oxaloacetate => 2-oxoglutarate (M00010)
Citrate cycle, second carbon oxidation, 2-oxoglutarate => oxaloacetate (M00011)
Gluconeogenesis, oxaloacetate => fructose-6P (M00003)
Citrate cycle (TCA cycle, Krebs cycle) (M00009)
Pyruvate oxidation, pyruvate => acetyl-CoA (M00307)
Methylcitrate cycle (M00982)

[Related pathways]
Glycolysis / Gluconeogenesis; Fatty acid biosynthesis; Fatty acid degradation; Oxidative phosphorylation; Arginine biosynthesis; Alanine, aspartate and glutamate metabolism; Valine, leucine and isoleucine degradation; Tyrosine metabolism; D-Amino acid metabolism; Glyoxylate and dicarboxylate metabolism
